MetaCyc:photorespiration I in an organism or community that the file does not name
Subsystem of Model Exported from COBRA Toolbox (emilpaulitz/PCM), a genome-scale metabolic model of an organism or community that the file does not name. It holds 3 reactions and 6 genes.

reaction | equation | compartment | EC | gene rule | PMID
RBO_h: RuBisCO | O2, oxygen + Ribulose 1,5-bisphosphate + 3 rubisco carboxylation/oxygenation constraint => 2 H+, proton + 3-Phosphoglycerate + 2-Phosphoglycolate | chloroplast | 4.1.1.39 | (lcl_NC_001320.1_prot_NP_039391.1_33 and At1g67090) or (lcl_NC_001320.1_prot_NP_039391.1_33 and At5g38410) or (lcl_NC_001320.1_prot_NP_039391.1_33 and At5g38420) or (lcl_NC_001320.1_prot_NP_039391.1_33 and At5g38430) | -
R01334: 2-phosphoglycolate phosphohydrolase | H2O, water + 2-Phosphoglycolate => Orthophosphate + Glycolate | chloroplast | 3.1.3.18 | lcl_NC_029259.1_prot_XP_015636788.1_1906 | -
R01388: D-glycerate:NAD+ 2-oxidoreductase | Nicotinamide adenine dinucleotide + Glycerate <=> Nicotinamide adenine dinucleotide - reduced + Hydroxypyruvate | chloroplast | 1.1.1.26, 1.1.1.29, 1.1.1.81 | - | -

Genes: lcl_NC_029259.1_prot_XP_015636788.1_1906, lcl_NC_001320.1_prot_NP_039391.1_33, At1g67090, At5g38410, At5g38420, At5g38430